One subsystem of Methylococcus_capsulatus_Bath-GEM_v1.0 (xinlia/BuildGEM), a genome-scale metabolic model of Methylococcus capsulatus str. Bath: 10 reactions and 12 genes.
The model file names no subsystems; reactions are grouped by the subsystem or pathway that their identifiers have in BiGG, VMH, KEGG or MetaCyc, so a group may be only a fragment of its pathway.

reaction | equation | compartment | EC | gene rule | PMID
Alkaline phosphatase  Dihydroneopterin | 7,8-dihydroneopterin 3'-triphosphate(4-) + 3 H2O -> 7,8-dihydroneopterin + 2 H(+) + 3 phosphate | cytosol | 3.1.3.1 | MCA_RS01090 or MCA_RS10700 | -
Folate reductase | folate + H(+) + NADPH -> dihydrofolate(2-) + NADP(+) | cytosol | 1.5.1.3 | MCA_RS13370 | -
Formate-tetrahydrofolate ligase | ATP + formate + (6S)-5,6,7,8-tetrahydrofolate -> 10-formyltetrahydrofolate(2-) + ADP + phosphate | cytosol | 6.3.4.3 | MCA_RS10870 or purH or purT | -
2-amino-4-hydroxy-6-hydroxymethyldihydropteridine diphosphokinase | 2-amino-6-(hydroxymethyl)-7,8-dihydropteridin-4-ol + ATP -> 2-Amino-4-hydroxy-6-hydroxymethyl-7,8-dihydropteridine diphosphate + AMP + H(+) | cytosol | - | folK or folK | -
TetrahydrofolateL glutamate gamma ligase  ADP forming | ATP + L-glutamate + (6S)-5,6,7,8-tetrahydrofolate -> ADP + H(+) + phosphate + a tetrahydrofolate-glutamate | cytosol | 6.3.2.17 | folC | - Closed in the default model.
Aminomethyltransferase | H2O + (6R)-5,10-methenyltetrahydrofolate -> 5-Formyltetrahydrofolate + H(+) | cytosol | 2.1.2.10 | gcvT | -
5 formethyltetrahydrofolate cyclo ligase | 5-Formyltetrahydrofolate + ATP -> ADP + (6R)-5,10-methenyltetrahydrofolate + phosphate | cytosol | 6.3.3.2 | MCA_RS13570 | -
Glycine Cleavage System | glycine + NAD(+) + (6S)-5,6,7,8-tetrahydrofolate -> CO(2) + (6R)-5,10-methylenetetrahydrofolate + NADH(2-) + Ammonium | cytosol | 1.4.4.2, 1.8.1.4, 2.1.2.10 | gcvH or gcvT | -
5,10-methylenetetrahydrofolate reductase (NADH) | 2 H(+) + (6R)-5,10-methylenetetrahydrofolate + NADH(2-) -> 5-methyltetrahydrofolate(2-) + NAD(+) | cytosol | 1.5.1.20 | metF | -
5 10 methylenetetrahydrofolatereductase  NADPH | 2 H(+) + (6R)-5,10-methylenetetrahydrofolate + NADPH -> 5-methyltetrahydrofolate(2-) + NADP(+) | cytosol | 1.5.1.20 | metF | -

Genes: MCA_RS01090, MCA_RS10700, MCA_RS13370, gcvT, MCA_RS13570, MCA_RS10870, purH, purT, gcvH, folK, metF, folC

Subsystem: Folate Metabolism